One subsystem of EMBL GEMs Clostridium dakarense FF1, a genome-scale metabolic model of Clostridium dakarense FF1: 19 reactions and 15 genes.
The model file names no subsystems; reactions are grouped by the subsystem or pathway that their identifiers have in BiGG, VMH, KEGG or MetaCyc, so a group may be only a fragment of its pathway.

reaction | equation | compartment | EC | gene rule | PMID
Calcium / sodium antiporter (1:1) | Calcium [cytosol] + Sodium [periplasm] ⇌ Sodium [cytosol] + Calcium [periplasm] | several | - | WP_042273053.1 or WP_042273699.1 or WP_042273955.1 | -
Cadmium (+2) transport in via permease (no H+) | Cadmium [periplasm] → Cadmium [cytosol] | several | - | WP_042273899.1 | -
Chloride transport out via proton antiport (2:1) (periplasm) | H+ [cytosol] + 2 Chloride [periplasm] → 2 Chloride [cytosol] + H+ [periplasm] | several | - | WP_042276906.1 | -
Iron (II) transport via ABC system (periplasm) | ATP [cytosol] + H2O [cytosol] + Fe2+ [periplasm] → ADP [cytosol] + Fe2+ [cytosol] + H+ [cytosol] + Phosphate [cytosol] | several | - | WP_042277421.1 | -
Iron (+2) transport in via permease (no H+) | Fe2+ [periplasm] → Fe2+ [cytosol] | several | - | WP_042273899.1 | -
Potassium transport in via proton symport (periplasm) | H+ [periplasm] + Potassium [periplasm] → H+ [cytosol] + Potassium [cytosol] | several | - | WP_042277131.1 | -
Magnesium (Mg+2) ABC transporter (ubtake, periplasm) | ATP [cytosol] + H2O [cytosol] + Magnesium [periplasm] → ADP [cytosol] + H+ [cytosol] + Magnesium [cytosol] + Phosphate [cytosol] | several | 3.6.3.2 | WP_042275587.1 or WP_042276589.1 or WP_052356851.1 | -
Manganese transport in via permease (no H+) | Mn2+ [periplasm] → Mn2+ [cytosol] | several | - | WP_042273899.1 | -
Sodium proton antiporter (H:NA is 2) (periplasm) | Sodium [cytosol] + 2 H+ [periplasm] → 2 H+ [cytosol] + Sodium [periplasm] | several | - | WP_081712160.1 | -
Sodium transport out via proton antiport (cytoplasm to periplasm) | Sodium [cytosol] + H+ [periplasm] → H+ [cytosol] + Sodium [periplasm] | several | - | WP_042275059.1 | -
Ammonia reversible transport (periplasm) | Ammonium [periplasm] ⇌ Ammonium [cytosol] | several | - | none (spontaneous) | -
Nickle (Ni+2) transport out via proton antiport (periplasm) | Nickel [cytosol] + H+ [periplasm] → H+ [cytosol] + Nickel [periplasm] | several | - | - | -
Nitrite transport in via proton symport, reversible (periplasm) | H+ [periplasm] + Nitrite [periplasm] ⇌ H+ [cytosol] + Nitrite [cytosol] | several | - | WP_042273108.1 | -
Sulfate transport in via proton symport (periplasm to cytoplasm) | H+ [periplasm] + Sulfate [periplasm] → H+ [cytosol] + Sulfate [cytosol] | several | - | WP_081712282.1 | -
Zinc transport in via permease (no H+) | Zinc [periplasm] → Zinc [cytosol] | several | - | WP_042273899.1 | -
Cobalt (Co+2) ABC transporter (periplasm) | ATP [cytosol] + Co2+ [cytosol] + H2O [cytosol] → ADP [cytosol] + H+ [cytosol] + Phosphate [cytosol] + Co2+ [periplasm] | several | - | - | -
Cobalt transport in via permease (no H+) | Co2+ [periplasm] → Co2+ [cytosol] | several | - | WP_042273899.1 | -
Copper (Cu+2) ABC transporter (periplasm) | ATP [cytosol] + Cu2+ [cytosol] + H2O [cytosol] → ADP [cytosol] + H+ [cytosol] + Phosphate [cytosol] + Cu2+ [periplasm] | several | 3.6.3.4 | WP_052356892.1 | -
Copper transport in via permease (no H+) | Cu2+ [periplasm] → Cu2+ [cytosol] | several | - | WP_042273899.1 | -

Subsystem: Inorganic Ion Transport and Metabolism